One subsystem of Lahtvee2016 - Automatically generated model for S. cerevisiae - etoh60_1 (BioModels MODEL1511100006), a genome-scale metabolic model of Saccharomyces cerevisiae: 10 reactions.

- 2-trans,6-trans-farnesyl diphosphate -> diphosphate + beta-farnesene in the cytosol. Farnesene synthase, no gene assigned.
- 2 NADH + (S)-3-hydroxy-3-methylglutaryl-CoA -> 2 NAD(+) + CoA + (R)-mevalonate in the cytosol. 3-hydroxy-3-methylglutaryl-coenzyme A reductase 1 (EC 1.1.1.34), no gene assigned.
- NAD(+) + CoA + acetaldehyde -> NADH + acetyl-CoA in the cytosol. Acetaldehyde dehydrogenase (acetylating), no gene assigned.
- CoA + acetyl phosphate <-> acetyl-CoA + phosphate in the cytosol. phosphotransacetylase, no gene assigned.
- 9 ATP + 6 NADH + 9 acetyl-CoA + 3 H2O -> 9 ADP + 6 NAD(+) + 9 CoA + 3 CO2 + 3 phosphate + 3 diphosphate + beta-farnesene in the cytosol. Farnesene synthesis (NADH), no gene assigned.
- 9 ATP + 6 NADPH + 9 acetyl-CoA + 3 H2O -> 9 ADP + 6 NADP(+) + 9 CoA + 3 CO2 + 3 phosphate + 3 diphosphate + beta-farnesene in the cytosol. Farnesene synthesis (NADPH), no gene assigned.
- D-xylulose 5-phosphate + phosphate -> D-glyceraldehyde 3-phosphate + H2O + acetyl phosphate in the cytosol. phosphoketolase, no gene assigned.
- beta-D-fructofuranose 6-phosphate + diphosphate -> beta-D-fructofuranose 1,6-bisphosphate + phosphate in the cytosol. diphosphate-fructose-6-phosphate 1-phosphotransferase, no gene assigned.
- beta-D-fructofuranose 6-phosphate + phosphate -> D-erythrose 4-phosphate + H2O + acetyl phosphate in the cytosol. Second phosphoketolase, no gene assigned.
Boundary reactions, cytosol, leaves the system: beta-farnesene.

Subsystem: For modelling purposes